Coenzyme B12 biosynthesis in Escherichia coli K-12
Subsystem of Escherichia coli K12 SEED model (ModelSEED/ProjectNotebooks), a genome-scale metabolic model of Escherichia coli K-12. It holds 4 reactions and 2 genes.

1. ATP:cobinamide Cobeta-adenosyltransferase (rxn05029), EC 2.5.1.17
   ATP + Cobinamide <-> Triphosphate + Adenosyl cobinamide  (cytosol)
   Genes: peg.1257

2. cob(I)alamin adenosyltransferase (rxn08194), EC 2.5.1.17
   ATP + Cbl <-> Calomide + Triphosphate  (cytosol)
   Genes: peg.1257

3. Adenosyl cobinamide kinase (rxn03536), EC 2.7.1.156
   ATP + Adenosyl cobinamide <-> ADP + H+ + Adenosyl cobinamide phosphate  (cytosol)
   Genes: peg.1967

4. rxn04413, EC 2.7.1.156
   GTP + Adenosyl cobinamide <-> GDP + H+ + Adenosyl cobinamide phosphate  (cytosol)
   Genes: peg.1967